De Novo Triacylglycerol Biosynthesis TG(16:0/16:0/18:2(9Z,12Z)) (SMP0085730, PW086749)

Organism: Caenorhabditis elegans
Category: Metabolic

Summary:
A triglyceride (TG, triacylglycerol, TAG, or triacylglyceride) is an ester derived from glycerol and three fatty acids. Triglycerides are the main constituents of body fat in humans and other animals, as well as vegetable fat (Wikipedia). De novo biosynthesis of triglycerides is also known as the phosphatidic acid pathway. All membrane-localized enzymes are coloured dark green in the image. First, dihydroxyacetone phosphate (or glycerone phosphate) from glycolysis is used by the cytoplasmic enzyme glycerol-3-phosphate dehydrogenase [NAD(+)] to synthesize sn-glycerol 3-phosphate. Second, the mitochondrial outer membrane enzyme glycerol-3-phosphate acyltransferase esterifies an acyl-group to the sn-1 position of sn-glycerol 3-phosphate to form 1-acyl-sn-glycerol 3-phosphate (lysophosphatidic acid or LPA). The next three steps are localized to the endoplasmic reticulum membrane. The enzyme 1-acyl-sn-glycerol-3-phosphate acyltransferase converts LPA into phosphatidic acid (1,2-diacyl-sn-glycerol 3-phosphate) by esterifying an acyl-group to the sn-2 position of the glycerol backbone. Next, phosphatidate phosphatase catalyzes the conversion of phosphatidic acid into diacylglycerol. Last, the enzyme diacylglycerol O-acyltransferase synthesizes triacylglycerol from diacylglycerol and a fatty acyl-CoA.

Reactions:
1. NADH + Dihydroxyacetone phosphate + Hydrogen Ion => NAD + Glycerol 3-phosphate; catalyst: Glycerol-3-phosphate dehydrogenase [NAD(+)], cytoplasmic (gpdh-2)
2. Palmityl-CoA + Glycerol 3-phosphate => Coenzyme A + LPA(16:0/0:0); catalyst: Probable glycerol-3-phosphate acyltransferase, mitochondrial (acl-6)
3. Transport: LPA(16:0/0:0) [Mitochondrial Outer Membrane] => LPA(16:0/0:0) [Endoplasmic Reticulum Membrane]
4. Palmityl-CoA + LPA(16:0/0:0) => Coenzyme A + PA(16:0/16:0); catalyst: Putative 1-acyl-sn-glycerol-3-phosphate acyltransferase acl-1 (acl-1)
5. Water + PA(16:0/16:0) => DG(16:0/16:0/0:0) + Phosphate; catalyst: LiPIN (Mammalian lipodystrophy associated) homolog (lpin-1)
6. Linoleoyl-CoA + DG(16:0/16:0/0:0) => Coenzyme A + TG(16:0/16:0/18:2(9Z,12Z))[iso3]; catalyst: O-acyltransferase (mboa-2)

Linked pathways:
Glycolysis via Dihydroxyacetone phosphate

Proteins:
Probable glycerol-3-phosphate dehydrogenase 2 (gpdh-2, P34517); O-acyltransferase (mboa-2, Q9NCE1); LiPIN (Mammalian lipodystrophy associated) homolog (lpin-1, Q9XXT5); Putative 1-acyl-sn-glycerol-3-phosphate acyltransferase acl-1 (acl-1, Q93841); Probable glycerol-3-phosphate acyltransferase, mitochondrial (acl-6, Q22949)

Metabolites:
Coenzyme A; DG(16:0/16:0/0:0); Dihydroxyacetone phosphate; Glycerol 3-phosphate; Hydrogen Ion; LPA(16:0/0:0); Linoleoyl-CoA; NAD; NADH; PA(16:0/16:0); Palmityl-CoA; Phosphate; TG(16:0/16:0/18:2(9Z,12Z))[iso3]; Water